One subsystem of Path2Models BMID000000140514, a genome-scale metabolic model of Exiguobacterium sibiricum (strain DSM 17290 / JCM 13490 / 255-15): 3 reactions and 1 gene.
The model assigns no subsystems; reactions are grouped by the KEGG pathway of their KEGG reaction, so a group may be only a fragment of its pathway. Arrows are two-way because the pipeline did not curate directions.

reaction | equation | compartment | EC | gene rule | PMID
R07899 | CoA + OPC4-3-ketoacyl-CoA ⇌ acetyl-CoA(4-) + jasmonoyl-CoA | intracellular | 2.3.1.16 | EXIG_RS11990 [Exig_2353] | -
R07895 | CoA + OPC6-3-ketoacyl-CoA ⇌ acetyl-CoA(4-) + OPC4-CoA | intracellular | 2.3.1.16 | EXIG_RS11990 [Exig_2353] | -
R07891 | CoA + OPC8-3-ketoacyl-CoA ⇌ acetyl-CoA(4-) + OPC6-CoA | intracellular | 2.3.1.16 | EXIG_RS11990 [Exig_2353] | -

Subsystem: alpha-Linolenic acid metabolism